EMBL GEMs Terriglobus roseus DSM 18391: Transport, Inner Membrane
Organism: Terriglobus roseus DSM 18391
99 reactions and 37 genes.
The model file names no subsystems; reactions are grouped by the subsystem or pathway that their identifiers have in BiGG, VMH, KEGG or MetaCyc, so a group may be only a fragment of its pathway.

1. 2DHGLCNkt tpp (2DHGLCNkt_tpp)
   H+ [periplasm] + 2-Dehydro-D-gluconate [periplasm] → H+ [cytosol] + 2-Dehydro-D-gluconate [cytosol]
   Genes: WP_014785642.1

2. D Glycerate 2 phosphate phosphate antiporter periplasm (2PGt6pp)
   Phosphate [cytosol] + D-Glycerate 2-phosphate [periplasm] → D-Glycerate 2-phosphate [cytosol] + Phosphate [periplasm]

3. 3OXOADPt LPAREN pp RPAREN (3OXOADPt_pp)
   H+ [periplasm] + 3-Oxoadipate [periplasm] ⇌ H+ [cytosol] + 3-Oxoadipate [cytosol]

4. 3 Phospho D glycerate phosphate antiporter periplasm (3PGt6pp)
   Phosphate [cytosol] + 3-Phospho-D-glycerate [periplasm] → 3-Phospho-D-glycerate [cytosol] + Phosphate [periplasm]

5. 4 hydroxyphenylacetate transport in via proton symport periplasm (4HOXPACt2pp)
   H+ [periplasm] + 4-Hydroxyphenylacetate [periplasm] → H+ [cytosol] + 4-Hydroxyphenylacetate [cytosol]
   Genes: WP_014784644.1 or WP_014786394.1 or WP_014787780.1

6. 4-hydroxy-L-threonine transport (4HTHRtrpp)
   H+ [periplasm] + 4-Hydroxy-L-threonine [periplasm] ⇌ 4-Hydroxy-L-threonine [cytosol] + H+ [cytosol]

7. Cisaconitate transport periplasm (ACONCtupp)
   Cis-Aconitate [periplasm] → Cis-Aconitate [cytosol]

8. Adenine transport via proton symport (reversible) (periplasm) (ADEt2rpp)
   Adenine [periplasm] + H+ [periplasm] ⇌ Adenine [cytosol] + H+ [cytosol]
   Genes: WP_014785393.1

9. D-alanyl-D-alanine (DalaDala) transport via ABC system (periplasm) (ALAALAabcpp)
   ATP [cytosol] + H2O [cytosol] + D-Alanyl-D-alanine [periplasm] → ADP [cytosol] + D-Alanyl-D-alanine [cytosol] + H+ [cytosol] + Phosphate [cytosol]
   Genes: WP_014784399.1 and WP_014785188.1 and WP_014786057.1 and WP_014786690.1 and WP_014787339.1

10. L-arabinose transport via proton antiport (periplasm) (ARBt3ipp)
   L-Arabinose [cytosol] + H+ [periplasm] → H+ [cytosol] + L-Arabinose [periplasm]
   Genes: WP_014787525.1

11. Arsenite transporter via sodium antiport (periplasm) (ASO3t4pp)
   Arsenite [cytosol] + Sodium [periplasm] → Sodium [cytosol] + Arsenite [periplasm]
   Genes: WP_014783970.1

12. Arsenite efflux via ATP hydrolysis (periplasm) (ASO3t8pp), EC 3.6.3.16
   Arsenite [cytosol] + ATP [cytosol] + H2O [cytosol] → ADP [cytosol] + H+ [cytosol] + Phosphate [cytosol] + Arsenite [periplasm]
   Genes: WP_014785540.1

13. L-aspartate transport in via proton symport (periplasm) (ASPt2pp)
   L-Aspartate [periplasm] + H+ [periplasm] → L-Aspartate [cytosol] + H+ [cytosol]
   Genes: WP_014786937.1

14. Butanol transport via proton symport (periplasm) (BTOHt2rpp)
   H+ [periplasm] + Butanol [periplasm] ⇌ H+ [cytosol] + Butanol [cytosol]

15. Butanesulfonate transport via ABC system (periplasm) (BUTSO3abcpp)
   ATP [cytosol] + H2O [cytosol] + Butanesulfonate [periplasm] → ADP [cytosol] + Butanesulfonate [cytosol] + H+ [cytosol] + Phosphate [cytosol]

16. L-Cysteinylglycine (Cys-Gly) transport via ABC system (periplasm) (CGLYabcpp)
   ATP [cytosol] + H2O [cytosol] + Cys-Gly [periplasm] → ADP [cytosol] + Cys-Gly [cytosol] + H+ [cytosol] + Phosphate [cytosol]
   Genes: WP_014784399.1 and WP_014785188.1 and WP_014786057.1 and WP_014786690.1 and WP_014787339.1

17. CO2 transporter via diffusion (periplasm) (CO2tpp)
   CO2 [periplasm] ⇌ CO2 [cytosol]
   Genes: none (spontaneous)

18. L-cysteine export via facilitated transport (CYStpp)
   L-Cysteine [cytosol] → L-Cysteine [periplasm]
   Genes: WP_081490573.1

19. D-alanine transport in via proton symport (periplasm) (DALAt2pp)
   D-Alanine [periplasm] + H+ [periplasm] → D-Alanine [cytosol] + H+ [cytosol]

20. D-arabinose transport via proton antiport (periplasm) (DARBt3ipp)
   H+ [periplasm] + D Arabinose [cytosol] → H+ [cytosol] + D Arabinose [periplasm]
   Genes: WP_014786425.1 or WP_014787525.1

21. Deoxy D ribose transport via proton symport periplasm (DRIBtpp)
   H+ [periplasm] + Deoxyribose [periplasm] ⇌ H+ [cytosol] + Deoxyribose [cytosol]

22. 1-deoxy-d-xyluose transport (DXYLUDtpp)
   H+ [periplasm] + 1-deoxy-D-xylulose [periplasm] → 1-deoxy-D-xylulose [cytosol] + H+ [cytosol]

23. Ethanesulfonate transport via ABC system (periplasm) (ETHSO3abcpp)
   ATP [cytosol] + H2O [cytosol] + Ethanesulfonate [periplasm] → ADP [cytosol] + Ethanesulfonate [cytosol] + H+ [cytosol] + Phosphate [cytosol]

24. Ethanol reversible transport via diffusion (periplasm) (ETOHtrpp)
   Ethanol [periplasm] ⇌ Ethanol [cytosol]
   Genes: none (spontaneous)

25. Formamide transport (FOAMtrpp)
   Formamide [cytosol] ⇌ Formamide [periplasm]

26. L-fucose transport via proton symport (periplasm) (FUCtpp)
   L-Fucose [periplasm] + H+ [periplasm] ⇌ L-Fucose [cytosol] + H+ [cytosol]
   Genes: WP_014785657.1 or WP_014786417.1

27. Sn-glycerol-3-phosphoethanolamine transport via ABC system (periplasm) (G3PEabcpp)
   ATP [cytosol] + H2O [cytosol] + Sn-Glycero-3-phosphoethanolamine [periplasm] → ADP [cytosol] + Sn-Glycero-3-phosphoethanolamine [cytosol] + H+ [cytosol] + Phosphate [cytosol]

28. Sn-glycerol-3-phosphoglycerol transport via ABC system (periplasm) (G3PGabcpp)
   ATP [cytosol] + H2O [cytosol] + Glycerophosphoglycerol [periplasm] → ADP [cytosol] + Glycerophosphoglycerol [cytosol] + H+ [cytosol] + Phosphate [cytosol]

29. L-galactonate transport via proton symport (periplasm) (GALCTNLt2pp)
   L-Galactonate [periplasm] + H+ [periplasm] → L-Galactonate [cytosol] + H+ [cytosol]
   Genes: WP_014787780.1

30. D-galactonate transport via proton symport (periplasm) (GALCTNt2pp)
   D-Galactonate [periplasm] + H+ [periplasm] → D-Galactonate [cytosol] + H+ [cytosol]
   Genes: WP_014783929.1

31. D-galactarte transport via proton symport, reversible (periplasm) (GALCTt2rpp)
   D-Galactarate [periplasm] + H+ [periplasm] ⇌ D-Galactarate [cytosol] + H+ [cytosol]
   Genes: WP_014787674.1

32. D-galacturonate transport via proton symport, reversible (periplasm) (GALURt2rpp)
   D-Galacturonate [periplasm] + H+ [periplasm] ⇌ D-Galacturonate [cytosol] + H+ [cytosol]
   Genes: WP_014784979.1 or WP_014784989.1 or WP_014787774.1

33. D-glucarate transport via proton symport, reversible (periplasm) (GLCRt2rpp)
   D-Glucarate [periplasm] + H+ [periplasm] ⇌ D-Glucarate [cytosol] + H+ [cytosol]
   Genes: WP_014787674.1

34. D-glucuronate transport via proton symport, reversible (periplasm) (GLCURt2rpp)
   D-Glucuronate [periplasm] + H+ [periplasm] ⇌ D-Glucuronate [cytosol] + H+ [cytosol]
   Genes: WP_014784979.1 or WP_014784989.1 or WP_014787774.1

35. L-glutamate transport via proton symport, reversible (periplasm) (GLUt2rpp)
   L-Glutamate [periplasm] + H+ [periplasm] ⇌ L-Glutamate [cytosol] + H+ [cytosol]
   Genes: WP_014786937.1

36. Glycerol-3-phosphate : phosphate antiporter (periplasm) (GLYC3Pt6pp)
   Phosphate [cytosol] + Glycerol 3-phosphate [periplasm] → Glycerol 3-phosphate [cytosol] + Phosphate [periplasm]

37. D-glycerate transport via proton symport, reversible (periplasm) (GLYCAt2rpp)
   (R)-Glycerate [periplasm] + H+ [periplasm] ⇌ (R)-Glycerate [cytosol] + H+ [cytosol]
   Genes: WP_014787674.1

38. Glycerol transport via channel (periplasm) (GLYCtpp)
   Glycerol [cytosol] ⇌ Glycerol [periplasm]
   Genes: none (spontaneous)

39. H2O transport via diffusion (periplasm) (H2Otpp)
   H2O [periplasm] ⇌ H2O [cytosol]
   Genes: none (spontaneous)

40. Hydrogen transport diffusion (periplasm) (H2tpp)
   H2 [periplasm] ⇌ H2 [cytosol]
   Genes: none (spontaneous)

41. ICITt kt (ICITt_kt)
   H+ [periplasm] + Isocitrate [periplasm] ⇌ H+ [cytosol] + Isocitrate [cytosol]

42. Na+/myo-inositol symporter (periplasm) (INOSTt4pp)
   Myo-Inositol [periplasm] + Sodium [periplasm] → Myo-Inositol [cytosol] + Sodium [cytosol]
   Genes: WP_014786299.1

43. Isethionate transport via ABC system (periplasm) (ISETACabcpp)
   ATP [cytosol] + H2O [cytosol] + Isethionic acid [periplasm] → ADP [cytosol] + H+ [cytosol] + Isethionic acid [cytosol] + Phosphate [cytosol]

44. KDO(2)-lipid IV A transport via ABC system (periplasm) (K2L4Aabcpp)
   ATP [cytosol] + H2O [cytosol] + KDO(2)-lipid IV(A) [cytosol] → ADP [cytosol] + H+ [cytosol] + Phosphate [cytosol] + KDO(2)-lipid IV(A) [periplasm]
   Genes: WP_014785248.1 or WP_014786257.1

45. Lactose transport via proton aniport (periplasm) (LCTSt3ipp)
   Lactose [cytosol] + H+ [periplasm] → H+ [cytosol] + Lactose [periplasm]
   Genes: WP_014787525.1

46. L-Lyxose transport via proton symport (periplasm) (LYXt2pp)
   H+ [periplasm] + L-Lyxose [periplasm] → H+ [cytosol] + L-Lyxose [cytosol]
   Genes: WP_014786302.1

47. Melibiose transport in via antiport (periplasm) (MELIBt3ipp)
   Melibiose [cytosol] + H+ [periplasm] → H+ [cytosol] + Melibiose [periplasm]
   Genes: WP_014787525.1

48. Methanol reversible transport via diffusion (periplasm) (MEOHtrpp)
   Methanol [periplasm] ⇌ Methanol [cytosol]
   Genes: none (spontaneous)

49. Nitrogen exchange, diffusion (periplasm) (N2trpp)
   Nitrogen [periplasm] ⇌ Nitrogen [cytosol]

50. Ammonium transport out via K+ antiport (periplasm) (NH4t4pp)
   Potassium [cytosol] + Ammonium [periplasm] → Ammonium [cytosol] + Potassium [periplasm]
   Genes: WP_081490615.1

51. Oxaloacetate transport via proton symport 2 H  periplasm (OAAt2_2pp)
   2 H+ [periplasm] + Oxaloacetate [periplasm] → 2 H+ [cytosol] + Oxaloacetate [cytosol]

52. Oxalate:Formate antiporter (periplasm) (OXFOt4pp)
   Formate [cytosol] + Oxalate [periplasm] ⇌ Oxalate [cytosol] + Formate [periplasm]

53. Phosphatidate transport via ABC system (n-C12:0, periplasm) (PA120abcpp)
   ATP [cytosol] + H2O [cytosol] + 1,2-didodecanoyl-sn-glycerol 3-phosphate [cytosol] → ADP [cytosol] + H+ [cytosol] + Phosphate [cytosol] + 1,2-didodecanoyl-sn-glycerol 3-phosphate [periplasm]
   Genes: WP_014785248.1 or WP_014786257.1

54. Phosphatidate transport via ABC system (n-C14:0, periplasm) (PA140abcpp)
   ATP [cytosol] + H2O [cytosol] + 1,2-ditetradecanoyl-sn-glycerol 3-phosphate [cytosol] → ADP [cytosol] + H+ [cytosol] + Phosphate [cytosol] + 1,2-ditetradecanoyl-sn-glycerol 3-phosphate [periplasm]
   Genes: WP_014785248.1 or WP_014786257.1

55. Phosphatidate transport via ABC system (n-C14:1, periplasm) (PA141abcpp)
   ATP [cytosol] + H2O [cytosol] + 1,2-ditetradec-7-enoyl-sn-glycerol 3-phosphate [cytosol] → ADP [cytosol] + H+ [cytosol] + Phosphate [cytosol] + 1,2-ditetradec-7-enoyl-sn-glycerol 3-phosphate [periplasm]
   Genes: WP_014785248.1 or WP_014786257.1

56. Phosphatidate transport via ABC system (n-C16:0, periplasm) (PA160abcpp)
   ATP [cytosol] + H2O [cytosol] + 1,2-dihexadecanoyl-sn-glycerol 3-phosphate [cytosol] → ADP [cytosol] + H+ [cytosol] + Phosphate [cytosol] + 1,2-dihexadecanoyl-sn-glycerol 3-phosphate [periplasm]
   Genes: WP_014785248.1 or WP_014786257.1

57. Phosphatidate transport via ABC system (n-C16:1, periplasm) (PA161abcpp)
   ATP [cytosol] + H2O [cytosol] + 1,2-dihexadec-9-enoyl-sn-glycerol 3-phosphate [cytosol] → ADP [cytosol] + H+ [cytosol] + Phosphate [cytosol] + 1,2-dihexadec-9-enoyl-sn-glycerol 3-phosphate [periplasm]
   Genes: WP_014785248.1 or WP_014786257.1

58. Phosphatidate transport via ABC system (n-C18:0, periplasm) (PA180abcpp)
   ATP [cytosol] + H2O [cytosol] + 1,2-dioctadecanoyl-sn-glycerol 3-phosphate [cytosol] → ADP [cytosol] + H+ [cytosol] + Phosphate [cytosol] + 1,2-dioctadecanoyl-sn-glycerol 3-phosphate [periplasm]
   Genes: WP_014785248.1 or WP_014786257.1

59. Phosphatidate transport via ABC system (n-C18:1, periplasm) (PA181abcpp)
   ATP [cytosol] + H2O [cytosol] + 1,2-dioctadec-11-enoyl-sn-glycerol 3-phosphate [cytosol] → ADP [cytosol] + H+ [cytosol] + Phosphate [cytosol] + 1,2-dioctadec-11-enoyl-sn-glycerol 3-phosphate [periplasm]
   Genes: WP_014785248.1 or WP_014786257.1

60. Phosphatidylethanolamine transport via ABC system (n-C12:0, periplasm) (PE120abcpp)
   ATP [cytosol] + H2O [cytosol] + Phosphatidylethanolamine (didodecanoyl, n-C12:0) [cytosol] → ADP [cytosol] + H+ [cytosol] + Phosphate [cytosol] + Phosphatidylethanolamine (didodecanoyl, n-C12:0) [periplasm]
   Genes: WP_014785248.1 or WP_014786257.1

61. Phosphatidylethanolamine transport via ABC system (n-C14:0, periplasm) (PE140abcpp)
   ATP [cytosol] + H2O [cytosol] + Phosphatidylethanolamine (ditetradecanoyl, n-C14:0) [cytosol] → ADP [cytosol] + H+ [cytosol] + Phosphate [cytosol] + Phosphatidylethanolamine (ditetradecanoyl, n-C14:0) [periplasm]
   Genes: WP_014785248.1 or WP_014786257.1

62. Phosphatidylethanolamine transport via ABC system (n-C14:1, periplasm) (PE141abcpp)
   ATP [cytosol] + H2O [cytosol] + Phosphatidylethanolamine (ditetradec-7-enoyl, n-C14:1) [cytosol] → ADP [cytosol] + H+ [cytosol] + Phosphate [cytosol] + Phosphatidylethanolamine (ditetradec-7-enoyl, n-C14:1) [periplasm]
   Genes: WP_014785248.1 or WP_014786257.1

63. Phosphatidylethanolamine transport via ABC system (n-C16:0, periplasm) (PE160abcpp)
   ATP [cytosol] + H2O [cytosol] + Phosphatidylethanolamine (dihexadecanoyl, n-C16:0) [cytosol] → ADP [cytosol] + H+ [cytosol] + Phosphate [cytosol] + Phosphatidylethanolamine (dihexadecanoyl, n-C16:0) [periplasm]
   Genes: WP_014785248.1 or WP_014786257.1

64. Phosphatidylethanolamine transport via ABC system (n-C16:1, periplasm) (PE161abcpp)
   ATP [cytosol] + H2O [cytosol] + Phosphatidylethanolamine (dihexadec-9enoyl, n-C16:1) [cytosol] → ADP [cytosol] + H+ [cytosol] + Phosphate [cytosol] + Phosphatidylethanolamine (dihexadec-9enoyl, n-C16:1) [periplasm]
   Genes: WP_014785248.1 or WP_014786257.1

65. Phosphatidylethanolamine transport via ABC system (n-C18:0, periplasm) (PE180abcpp)
   ATP [cytosol] + H2O [cytosol] + Phosphatidylethanolamine (dioctadecanoyl, n-C18:0) [cytosol] → ADP [cytosol] + H+ [cytosol] + Phosphate [cytosol] + Phosphatidylethanolamine (dioctadecanoyl, n-C18:0) [periplasm]
   Genes: WP_014785248.1 or WP_014786257.1

66. Phosphatidylethanolamine transport via ABC system (n-C18:1, periplasm) (PE181abcpp)
   ATP [cytosol] + H2O [cytosol] + Phosphatidylethanolamine (dioctadec-11-enoyl, n-C18:1) [cytosol] → ADP [cytosol] + H+ [cytosol] + Phosphate [cytosol] + Phosphatidylethanolamine (dioctadec-11-enoyl, n-C18:1) [periplasm]
   Genes: WP_014785248.1 or WP_014786257.1

67. Phosphatidylglycerol transport via ABC system (n-C12:0, periplasm) (PG120abcpp)
   ATP [cytosol] + H2O [cytosol] + Phosphatidylglycerol (didodecanoyl, n-C12:0) [cytosol] → ADP [cytosol] + H+ [cytosol] + Phosphate [cytosol] + Phosphatidylglycerol (didodecanoyl, n-C12:0) [periplasm]
   Genes: WP_014785248.1 or WP_014786257.1

68. Phosphatidylglycerol transport via ABC system (n-C14:0, periplasm) (PG140abcpp)
   ATP [cytosol] + H2O [cytosol] + Phosphatidylglycerol (ditetradecanoyl, n-C14:0) [cytosol] → ADP [cytosol] + H+ [cytosol] + Phosphate [cytosol] + Phosphatidylglycerol (ditetradecanoyl, n-C14:0) [periplasm]
   Genes: WP_014785248.1 or WP_014786257.1

69. Phosphatidylglycerol transport via ABC system (n-C14:1, periplasm) (PG141abcpp)
   ATP [cytosol] + H2O [cytosol] + Phosphatidylglycerol (ditetradec-7-enoyl, n-C14:1) [cytosol] → ADP [cytosol] + H+ [cytosol] + Phosphate [cytosol] + Phosphatidylglycerol (ditetradec-7-enoyl, n-C14:1) [periplasm]
   Genes: WP_014785248.1 or WP_014786257.1

70. Phosphatidylglycerol transport via ABC system (n-C16:0, periplasm) (PG160abcpp)
   ATP [cytosol] + H2O [cytosol] + Phosphatidylglycerol (dihexadecanoyl, n-C16:0) [cytosol] → ADP [cytosol] + H+ [cytosol] + Phosphate [cytosol] + Phosphatidylglycerol (dihexadecanoyl, n-C16:0) [periplasm]
   Genes: WP_014785248.1 or WP_014786257.1

71. Phosphatidylglycerol transport via ABC system (n-C16:1, periplasm) (PG161abcpp)
   ATP [cytosol] + H2O [cytosol] + Phosphatidylglycerol (dihexadec-9-enoyl, n-C16:1) [cytosol] → ADP [cytosol] + H+ [cytosol] + Phosphate [cytosol] + Phosphatidylglycerol (dihexadec-9-enoyl, n-C16:1) [periplasm]
   Genes: WP_014785248.1 or WP_014786257.1

72. Phosphatidylglycerol transport via ABC system (n-C18:0, periplasm) (PG180abcpp)
   ATP [cytosol] + H2O [cytosol] + Phosphatidylglycerol (dioctadecanoyl, n-C18:0) [cytosol] → ADP [cytosol] + H+ [cytosol] + Phosphate [cytosol] + Phosphatidylglycerol (dioctadecanoyl, n-C18:0) [periplasm]
   Genes: WP_014785248.1 or WP_014786257.1

73. Phosphatidylglycerol transport via ABC system (n-C18:1, periplasm) (PG181abcpp)
   ATP [cytosol] + H2O [cytosol] + Phosphatidylglycerol (dioctadec-11-enoyl, n-C18:1) [cytosol] → ADP [cytosol] + H+ [cytosol] + Phosphate [cytosol] + Phosphatidylglycerol (dioctadec-11-enoyl, n-C18:1) [periplasm]
   Genes: WP_014785248.1 or WP_014786257.1

74. Phosphatidylglycerophosphate transport via ABC system (n-C12:0, periplasm) (PGP120abcpp)
   ATP [cytosol] + H2O [cytosol] + Phosphatidylglycerophosphate (didodecanoyl, n-C12:0) [cytosol] → ADP [cytosol] + H+ [cytosol] + Phosphate [cytosol] + Phosphatidylglycerophosphate (didodecanoyl, n-C12:0) [periplasm]
   Genes: WP_014785248.1 or WP_014786257.1

75. Phosphatidylglycerophosphate transport via ABC system (n-C14:0, periplasm) (PGP140abcpp)
   ATP [cytosol] + H2O [cytosol] + Phosphatidylglycerophosphate (ditetradecanoyl, n-C14:0) [cytosol] → ADP [cytosol] + H+ [cytosol] + Phosphate [cytosol] + Phosphatidylglycerophosphate (ditetradecanoyl, n-C14:0) [periplasm]
   Genes: WP_014785248.1 or WP_014786257.1

76. Phosphatidylglycerophosphate transport via ABC system (n-C14:1, periplasm) (PGP141abcpp)
   ATP [cytosol] + H2O [cytosol] + Phosphatidylglycerophosphate (ditetradec-7-enoyl, n-C14:1) [cytosol] → ADP [cytosol] + H+ [cytosol] + Phosphate [cytosol] + Phosphatidylglycerophosphate (ditetradec-7-enoyl, n-C14:1) [periplasm]
   Genes: WP_014785248.1 or WP_014786257.1

77. Phosphatidylglycerophosphate transport via ABC system (n-C16:0, periplasm) (PGP160abcpp)
   ATP [cytosol] + H2O [cytosol] + Phosphatidylglycerophosphate (dihexadecanoyl, n-C16:0) [cytosol] → ADP [cytosol] + H+ [cytosol] + Phosphate [cytosol] + Phosphatidylglycerophosphate (dihexadecanoyl, n-C16:0) [periplasm]
   Genes: WP_014785248.1 or WP_014786257.1

78. Phosphatidylglycerophosphate transport via ABC system (n-C16:1, periplasm) (PGP161abcpp)
   ATP [cytosol] + H2O [cytosol] + Phosphatidylglycerophosphate (dihexadec-9-enoyl, n-C16:1) [cytosol] → ADP [cytosol] + H+ [cytosol] + Phosphate [cytosol] + Phosphatidylglycerophosphate (dihexadec-9-enoyl, n-C16:1) [periplasm]
   Genes: WP_014785248.1 or WP_014786257.1

79. Phosphatidylglycerophosphate transport via ABC system (n-C18:0, periplasm) (PGP180abcpp)
   ATP [cytosol] + H2O [cytosol] + Phosphatidylglycerophosphate (dioctadecanoyl, n-C18:0) [cytosol] → ADP [cytosol] + H+ [cytosol] + Phosphate [cytosol] + Phosphatidylglycerophosphate (dioctadecanoyl, n-C18:0) [periplasm]
   Genes: WP_014785248.1 or WP_014786257.1

80. Phosphatidylglycerophosphate transport via ABC system (n-C18:1, periplasm) (PGP181abcpp)
   ATP [cytosol] + H2O [cytosol] + Phosphatidylglycerophosphate (dioctadec-11-enoyl, n-C18:1) [cytosol] → ADP [cytosol] + H+ [cytosol] + Phosphate [cytosol] + Phosphatidylglycerophosphate (dioctadec-11-enoyl, n-C18:1) [periplasm]
   Genes: WP_014785248.1 or WP_014786257.1

81. Protoheme transport via ABC system (periplasm) (PHEMEabcpp), EC 3.6.3.41
   ATP [cytosol] + H2O [cytosol] + Protoheme [cytosol] → ADP [cytosol] + H+ [cytosol] + Phosphate [cytosol] + Protoheme [periplasm]

82. Na+/Propionate symporter (periplasm) (PPAt4pp)
   Sodium [periplasm] + Propionate (n-C3:0) [periplasm] → Sodium [cytosol] + Propionate (n-C3:0) [cytosol]
   Genes: WP_014785529.1

83. L-Prolinylglycine (Pro-Gly) transport via ABC system (periplasm) (PROGLYabcpp)
   ATP [cytosol] + H2O [cytosol] + L-Prolinylglycine [periplasm] → ADP [cytosol] + H+ [cytosol] + Phosphate [cytosol] + L-Prolinylglycine [cytosol]
   Genes: WP_014784399.1 and WP_014785188.1 and WP_014786057.1 and WP_014786690.1 and WP_014787339.1

84. Na+/Proline-L symporter (periplasm) (PROt4pp)
   Sodium [periplasm] + L-Proline [periplasm] → Sodium [cytosol] + L-Proline [cytosol]
   Genes: WP_014785529.1

85. Putrescine transport via ABC system (periplasm) (PTRCabcpp), EC 3.6.3.31
   ATP [cytosol] + H2O [cytosol] + Putrescine [periplasm] → ADP [cytosol] + H+ [cytosol] + Phosphate [cytosol] + Putrescine [cytosol]
   Genes: WP_014786037.1

86. Putrescine transport in via proton symport (PTRCt2pp)
   H+ [periplasm] + Putrescine [periplasm] → H+ [cytosol] + Putrescine [cytosol]
   Genes: WP_014786536.1

87. D-ribose transport via ABC system (periplasm) (RIBabcpp), EC 3.6.3.17
   ATP [cytosol] + H2O [cytosol] + D-Ribose [periplasm] → ADP [cytosol] + H+ [cytosol] + Phosphate [cytosol] + D-Ribose [cytosol]
   Genes: WP_014784297.1

88. L-rhamnose transport via proton symport (periplasm) (RMNtpp)
   H+ [periplasm] + L-Rhamnose [periplasm] → H+ [cytosol] + L-Rhamnose [cytosol]
   Genes: WP_014786302.1

89. Salmochelin S4 transport via ABC system periplasm (SALCHS4abcpp)
   ATP [cytosol] + H2O [cytosol] + Salmochelin-S4 [cytosol] → ADP [cytosol] + H+ [cytosol] + Phosphate [cytosol] + Salmochelin-S4 [periplasm]
   Genes: WP_014785046.1

90. Sulfoacetate transport via ABC system (periplasm) (SULFACabcpp)
   ATP [cytosol] + H2O [cytosol] + Sulfoacetate [periplasm] → ADP [cytosol] + H+ [cytosol] + Phosphate [cytosol] + Sulfoacetate [cytosol]

91. D Tagatose transport via PEPPyr PTS periplasm (TAGptspp)
   Phosphoenolpyruvate [cytosol] + D-Tagatose [periplasm] → Pyruvate [cytosol] + D-Tagatose-1-phosphate [cytosol]

92. D Tartrate facilitated transport periplasm (TARTRDtpp)
   D-tartrate [periplasm] ⇌ D-tartrate [cytosol]

93. Taurine transport via ABC system (periplasm) (TAURabcpp), EC 3.6.3.36
   ATP [cytosol] + H2O [cytosol] + Taurine [periplasm] → ADP [cytosol] + H+ [cytosol] + Phosphate [cytosol] + Taurine [cytosol]

94. UHBZ1t LPAREN pp RPAREN (UHBZ1t_pp)
   H+ [periplasm] + 4-Hydroxybenzoate [periplasm] ⇌ 4-Hydroxybenzoate [cytosol] + H+ [cytosol]

95. D-xylose transport in via proton symport (periplasm) (XYLt2pp)
   H+ [periplasm] + D-Xylose [periplasm] → H+ [cytosol] + D-Xylose [cytosol]
   Genes: WP_014786911.1

96. Arsenate reversible transport via symport (periplasm) (ASO4rt2rpp)
   H+ [periplasm] + Arsenate [periplasm] ⇌ Arsenate [cytosol] + H+ [cytosol]

97. Arsenate transporter via sodium antiport (periplasm) (ASO4t4pp)
   Arsenate [cytosol] + Sodium [periplasm] → Sodium [cytosol] + Arsenate [periplasm]
   Genes: WP_014783970.1

98. Indole transport via proton symport, irreversible (periplasm) (INDOLEt2pp)
   H+ [cytosol] + Indole [cytosol] → H+ [periplasm] + Indole [periplasm]
   Genes: WP_014785343.1 or WP_014786003.1 or (WP_014786002.1 and WP_014786003.1)

99. Indole transport via proton symport, reversible (periplasm) (INDOLEt2rpp)
   H+ [periplasm] + Indole [periplasm] ⇌ H+ [cytosol] + Indole [cytosol]